# Biosynthesis of cofactors - Theileria equi
KEGG pathway beq01240
Organism: Theileria equi (Eukaryotes > Protists > Alveolates > Apicomplexans)
Genes are placed on KEGG's reference pathway by orthology. The organism may not use every step.
Class: Pathway map

Pyrimidine ribonucleotide biosynthesis, UMP => UDP/UTP,CDP/CTP (module M00052, complete in this genome):
(1) UMP <=> UDP. ATP + UMP <=> ADP + UDP (R00158, EC 2.7.4.14). Catalysed by UMP-CMP kinase: BEWA_025130.
(2) UDP <=> UTP. ATP + UDP <=> ADP + UTP (R00156, EC 2.7.4.6). Catalysed by nucleoside-diphosphate kinase: BEWA_021630.
(3) UTP => CTP. ATP + UTP + Ammonia <=> ADP + Orthophosphate + CTP (R00571, EC 6.3.4.2). Catalysed by CTP synthase: BEWA_000250. Alternatively: ATP + UTP + L-Glutamine + H2O <=> ADP + Orthophosphate + CTP + L-Glutamate (R00573, EC 6.3.4.2). Catalysed by CTP synthase: BEWA_000250.
(4) CTP <=> CDP. ATP + CDP <=> ADP + CTP (R00570, EC 2.7.4.6). Catalysed by nucleoside-diphosphate kinase: BEWA_021630.

Adenine ribonucleotide biosynthesis, IMP => ADP,ATP (module M00049, complete in this genome):
(1) IMP => N6-(1,2-Dicarboxyethyl)-AMP. GTP + IMP + L-Aspartate <=> GDP + Orthophosphate + N6-(1,2-Dicarboxyethyl)-AMP (R01135, EC 6.3.4.4). Catalysed by adenylosuccinate synthase: BEWA_001280.
(2) N6-(1,2-Dicarboxyethyl)-AMP => AMP. N6-(1,2-Dicarboxyethyl)-AMP <=> Fumarate + AMP (R01083, EC 4.3.2.2). Catalysed by adenylosuccinate lyase: BEWA_052260.
(3) AMP => ADP. ATP + AMP <=> 2 ADP (R00127, EC 2.7.4.3). Catalysed by adenylate kinase: BEWA_041490, BEWA_045860; adenylate kinase: BEWA_019170.
(4) ADP => ATP. ATP + NDP <=> ADP + Nucleoside triphosphate (R00331, EC 2.7.4.6). Catalysed by nucleoside-diphosphate kinase: BEWA_021630.

De novo pyrimidine biosynthesis, glutamine (+ PRPP) => UMP (module M00051, partly present):
(1) L-Glutamine => Carbamoyl phosphate. 2 ATP + L-Glutamine + HCO3- + H2O <=> 2 ADP + Orthophosphate + L-Glutamate + Carbamoyl phosphate (R00575, EC 6.3.5.5). Catalysed by carbamoyl-phosphate synthase: BEWA_016720.
(2) Carbamoyl phosphate => N-Carbamoyl-L-aspartate. Carbamoyl phosphate + L-Aspartate <=> Orthophosphate + N-Carbamoyl-L-aspartate (R01397, EC 2.1.3.2). Catalysed by aspartate carbamoyltransferase catalytic subunit: BEWA_029100.
(3) N-Carbamoyl-L-aspartate => (S)-Dihydroorotate. (S)-Dihydroorotate + H2O <=> N-Carbamoyl-L-aspartate (R01993, EC 3.5.2.3). Catalysed by dihydroorotase: BEWA_011390.
(4) (S)-Dihydroorotate => Orotate. (S)-Dihydroorotate + Quinone <=> Orotate + Hydroquinone (R01868, EC 1.3.5.2). Catalysed by dihydroorotate dehydrogenase: BEWA_018900.
(5) Orotate + 5-Phospho-alpha-D-ribose 1-diphosphate => Orotidine 5'-phosphate. Orotidine 5'-phosphate + Diphosphate <=> Orotate + 5-Phospho-alpha-D-ribose 1-diphosphate (R01870, EC 2.4.2.10). Catalysed by orotate phosphoribosyltransferase: BEWA_034010.
(6) Orotidine 5'-phosphate => UMP. Orotidine 5'-phosphate <=> UMP + CO2 (R00965, EC 4.1.1.23). Catalysed by orotidine-5'-phosphate decarboxylase: BEWA_043340.

Coenzyme A biosynthesis, pantothenate => CoA (module M00120, partly present):
(1) Pantothenate => D-4'-Phosphopantothenate. ATP + Pantothenate <=> ADP + D-4'-Phosphopantothenate (R03018, EC 2.7.1.33). Catalysed by type II pantothenate kinase: BEWA_008640.
(2) D-4'-Phosphopantothenate => (R)-4'-Phosphopantothenoyl-L-cysteine. ATP + D-4'-Phosphopantothenate + L-Cysteine <=> AMP + Diphosphate + (R)-4'-Phosphopantothenoyl-L-cysteine (R04230, EC 6.3.2.51). Catalysed by phosphopantothenate---cysteine ligase (ATP): BEWA_021100.
(3) (R)-4'-Phosphopantothenoyl-L-cysteine => Pantetheine 4'-phosphate. (R)-4'-Phosphopantothenoyl-L-cysteine <=> Pantetheine 4'-phosphate + CO2 (R03269, EC 4.1.1.36). Catalysed by phosphopantothenoylcysteine decarboxylase: BEWA_024920.
(4) Pantetheine 4'-phosphate => Dephospho-CoA. Reaction R03035. No gene is listed for this step.
(5) Dephospho-CoA => CoA. ATP + Dephospho-CoA <=> ADP + CoA (R00130, EC 2.7.1.24). Catalysed by dephospho-CoA kinase: BEWA_039080.

Glutathione biosynthesis, glutamate => glutathione (module M00118, partly present):
(1) L-Glutamate => gamma-L-Glutamyl-L-cysteine. ATP + L-Glutamate + L-Cysteine <=> ADP + Orthophosphate + gamma-L-Glutamyl-L-cysteine (R00894, EC 6.3.2.2). Catalysed by glutamate---cysteine ligase catalytic subunit: BEWA_036630.
(2) gamma-L-Glutamyl-L-cysteine => Glutathione. ATP + gamma-L-Glutamyl-L-cysteine + Glycine <=> ADP + Orthophosphate + Glutathione (R00497, EC 6.3.2.3). Catalysed by glutathione synthase: BEWA_031740, BEWA_031810.

Further reactions:
* L-Glutamate => L-Glutamyl-tRNA(Glu). tRNA(Glu) + L-Glutamate + ATP <=> L-Glutamyl-tRNA(Glu) + Diphosphate + AMP (R05578, EC 6.1.1.17). Catalysed by glutamyl-tRNA synthetase: BEWA_038010, BEWA_042670.
* Riboflavin => FMN. ATP + Riboflavin <=> ADP + FMN (R00549, EC 2.7.1.26). Catalysed by riboflavin kinase: BEWA_028480.
* 2-Methoxy-6-all-trans-polyprenyl-1,4-benzoquinol => 5-Methoxy-2-methyl-3-(all-trans-polyprenyl)benzene-1,4-diol. S-Adenosyl-L-methionine + 2-Methoxy-6-all-trans-polyprenyl-1,4-benzoquinol <=> S-Adenosyl-L-homocysteine + 5-Methoxy-2-methyl-3-(all-trans-polyprenyl)benzene-1,4-diol (R09737, EC 2.1.1.201). Catalysed by 2-methoxy-6-polyprenyl-1,4-benzoquinol methylase: BEWA_010680.
* D-Fructose 6-phosphate => D-Mannose 6-phosphate. D-Mannose 6-phosphate <=> D-Fructose 6-phosphate (R00772, EC 5.3.1.8). Catalysed by mannose-6-phosphate isomerase: BEWA_011360.
* D-Mannose 6-phosphate <=> D-Mannose 1-phosphate (R01818, EC 5.4.2.8). Catalysed by phosphomannomutase: BEWA_038860.
* D-Mannose 1-phosphate => GDP-mannose. GTP + D-Mannose 1-phosphate <=> Diphosphate + GDP-mannose (R00885, EC 2.7.7.13). Catalysed by mannose-1-phosphate guanylyltransferase: BEWA_024620.
* Dihydropteroate => Dihydrofolate. ATP + Dihydropteroate + L-Glutamate <=> ADP + Orthophosphate + Dihydrofolate (R02237, EC 6.3.2.12, 6.3.2.17). Catalysed by dihydrofolate synthase / folylpolyglutamate synthase: BEWA_029790.
* Dihydrofolate <=> Tetrahydrofolate. Tetrahydrofolate + NAD+ <=> Dihydrofolate + NADH + H+ (R00936, EC 1.5.1.3). Catalysed by dihydrofolate reductase / thymidylate synthase: BEWA_008170.
* Dihydrofolate <=> Tetrahydrofolate. Tetrahydrofolate + NADP+ <=> Dihydrofolate + NADPH + H+ (R00939, EC 1.5.1.3). Catalysed by dihydrofolate reductase / thymidylate synthase: BEWA_008170.
* Tetrahydrofolate => 5,10-Methylenetetrahydrofolate. 5,10-Methylenetetrahydrofolate + Glycine + H2O <=> Tetrahydrofolate + L-Serine (R00945, EC 2.1.2.1). Catalysed by glycine hydroxymethyltransferase: BEWA_030580.
* Octanoyl-[acp] => [Lipoyl-carrier protein E2]-N6-octanoyl-L-lysine. Octanoyl-[acp] + Lipoyl-carrier protein E2 <=> [Lipoyl-carrier protein E2]-N6-octanoyl-L-lysine + Acyl-carrier protein (R12427, EC 2.3.1.181). Catalysed by lipoyl-AMP:Nepsilon-lysine lipoyltransferase / lipoyl(octanoyl) transferase: BEWA_046520.
* 7,8-Dihydroneopterin 3'-triphosphate => 7,8-Dihydroneopterin. 7,8-Dihydroneopterin 3'-triphosphate + 3 H2O <=> 7,8-Dihydroneopterin + 3 Orthophosphate (R04620, EC 3.1.3.1). Catalysed by alkaline phosphatase D: BEWA_049850.
* Heme => Heme O. Heme + H2O + trans,trans-Farnesyl diphosphate <=> Heme O + Diphosphate (R07411, EC 2.5.1.141). Catalysed by heme o synthase: BEWA_005320.
* Heme O => Heme A. Heme O + H2O + 2 Acceptor <=> Heme A + 2 Reduced acceptor (R07412, EC 1.17.99.9). Catalysed by heme a synthase: BEWA_054700.
* NAD+ => NADP+. ATP + NAD+ <=> ADP + NADP+ (R00104, EC 2.7.1.23). Catalysed by NAD+ kinase: BEWA_014450, BEWA_043750.
* Dihydrofolate <=> Folate. Dihydrofolate + NAD+ <=> Folate + NADH + H+ (R02235, EC 1.5.1.3). Catalysed by dihydrofolate reductase / thymidylate synthase: BEWA_008170.
* Folate => Tetrahydrofolate. Tetrahydrofolate + 2 NAD+ <=> Folate + 2 NADH + 2 H+ (R00937, EC 1.5.1.3). Catalysed by dihydrofolate reductase / thymidylate synthase: BEWA_008170.
* Tetrahydrofolate <=> THF-L-glutamate. ATP + Tetrahydrofolate + L-Glutamate <=> ADP + Orthophosphate + THF-L-glutamate (R00942, EC 6.3.2.17). Catalysed by dihydrofolate synthase / folylpolyglutamate synthase: BEWA_029790.
* Folate => Tetrahydrofolate. Tetrahydrofolate + 2 NADP+ <=> Folate + 2 NADPH + 2 H+ (R00940, EC 1.5.1.3). Catalysed by dihydrofolate reductase / thymidylate synthase: BEWA_008170.
* Dihydrofolate <=> Folate. Dihydrofolate + NADP+ <=> Folate + NADPH + H+ (R02236, EC 1.5.1.3). Catalysed by dihydrofolate reductase / thymidylate synthase: BEWA_008170.
* Enzyme N6-(dihydrolipoyl)lysine <=> Enzyme N6-(lipoyl)lysine. Enzyme N6-(dihydrolipoyl)lysine + NAD+ <=> Enzyme N6-(lipoyl)lysine + NADH + H+ (R07618, EC 1.8.1.4). Catalysed by dihydrolipoyl dehydrogenase: BEWA_016060.
* L-Methionine => S-Adenosyl-L-methionine. Orthophosphate + Diphosphate + S-Adenosyl-L-methionine <=> ATP + L-Methionine + H2O (R00177, EC 2.5.1.6). Catalysed by S-adenosylmethionine synthetase: BEWA_011470.
* L-Cysteine => [Enzyme]-S-sulfanylcysteine. [Enzyme]-cysteine + L-Cysteine <=> [Enzyme]-S-sulfanylcysteine + L-Alanine (R07460, EC 2.8.1.7). Catalysed by cysteine desulfurase: BEWA_034540.
* Octanoic acid => [Lipoyl-carrier protein E2]-N6-octanoyl-L-lysine. ATP + Octanoic acid + Lipoyl-carrier protein E2 <=> [Lipoyl-carrier protein E2]-N6-octanoyl-L-lysine + AMP + Diphosphate (R12429, EC 6.3.1.20). Catalysed by lipoate---protein ligase: BEWA_044280.
* THF-polyglutamate <=> THF-polyglutamate. ATP + THF-polyglutamate(n) + L-Glutamate <=> ADP + Orthophosphate + THF-polyglutamate(n+1) (R04241, EC 6.3.2.17). Catalysed by dihydrofolate synthase / folylpolyglutamate synthase: BEWA_029790.

Modules complete in this genome:
* Adenine ribonucleotide biosynthesis, IMP => ADP,ATP (M00049)
* Pyrimidine ribonucleotide biosynthesis, UMP => UDP/UTP,CDP/CTP (M00052)
